. (ModelSEED/MicrobiomeNotebooks): Cysteine and methionine metabolism
Organism: Bacteroides stercoris ATCC 43183
18 reactions and 20 genes.
The model file names no subsystems; reactions are grouped by the subsystem or pathway that their identifiers have in BiGG, VMH, KEGG or MetaCyc, so a group may be only a fragment of its pathway.

reaction | equation | compartment | EC | gene rule | PMID
rxn00423_c0: acetyl-CoA:L-serine O-acetyltransferase | Acetyl-CoA + L-Serine → CoA + O-Acetyl-L-serine | cytosol | 2.3.1.30 | PGJOII_03215 or PGJOII_16330 | -
rxn00649_c0: O3-acetyl-L-serine:hydrogen-sulfide 2-amino-2-carboxyethyltransferase | H2S + O-Acetyl-L-serine → Acetate + L-Cysteine | cytosol | 2.5.1.47, 2.5.1.65 | PGJOII_03210 or PGJOII_15830 | -
rxn00647_c0: L-Cysteine:2-oxoglutarate aminotransferase | 2-Oxoglutarate + L-Cysteine ⇌ L-Glutamate + Mercaptopyruvate | cytosol | 2.6.1.1, 2.6.1.3 | PGJOII_05600 or PGJOII_06455 or PGJOII_10830 or PGJOII_12775 | -
rxn01757_c0: L-Cysteate:2-oxoglutarate aminotransferase | 2-Oxoglutarate + L-Cysteate ⇌ L-Glutamate + 3-Sulfopyruvate | cytosol | 2.6.1.1 | PGJOII_05600 or PGJOII_06455 or PGJOII_10830 or PGJOII_12775 | -
rxn15395_c0: O-Succinyl-L-homoserine succinate-lyase (adding cysteine) | L-Cysteine + O-Succinyl-L-homoserine → Succinate + H+ + (2R)-2-azaniumyl-4-{[(2R)-2-azaniumyl-2-carboxylatoethyl]sulfanyl}butanoate | cytosol | 2.5.1.48, 4.2.99.9 | PGJOII_07835 or PGJOII_16680 | -
rxn00651_c0: L-cysteine hydrogen-sulfide-lyase (adding sulfite; L-cysteate-forming) | Sulfite + L-Cysteine → H+ + H2S + L-Cysteate | cytosol | 4.4.1.10 | - | -
rxn05957_c0: O4-succinyl-L-homoserine:hydrogen sulfide S-(3-amino-3-carboxypropyl)transferase | H2S + O-Succinyl-L-homoserine → Succinate + Homocysteine | cytosol | 2.5.1.-, 2.5.1.48 | PGJOII_07835 or PGJOII_16680 | -
rxn00693_c0: 5-Methyltetrahydrofolate:L-homocysteine S-methyltransferase | Homocysteine + 5-Methyltetrahydrofolate ⇌ L-Methionine + Tetrahydrofolate | cytosol | 2.1.1.13 | PGJOII_07910 or PGJOII_08200 | -
rxn00126_c0: ATP:L-methionine S-adenosyltransferase | H2O + ATP + L-Methionine → Phosphate + PPi + S-Adenosyl-L-methionine + H+ | cytosol | 2.5.1.6 | PGJOII_03330 | -
rxn06077_c0: L-methionine:oxidized-thioredoxin S-oxidoreductase | H2O + L-Methionine + trdox ⇌ L-Methionine S-oxide + trdrd | cytosol | 1.8.4.13, 1.8.4.14 | PGJOII_16640 or PGJOII_06845 | -
rxn06078_c0: O-acetyl-L-homoserine acetate-lyase (L-homocysteine forming) | H2S2O3 + O-Acetyl-L-homoserine + trdrd → Acetate + H+ + Sulfite + Homocysteine + trdox | cytosol | - | PGJOII_07835 or PGJOII_16680 | -
rxn00952_c0: O-acetyl-L-homoserine:hydrogen sulfide S-(3-amino-3-carboxypropyl)transferase | H2S + O-Acetyl-L-homoserine → Acetate + Homocysteine | cytosol | 2.5.1.49, 4.2.99.10 | PGJOII_07835 or PGJOII_16680 | -
rxn01021_c0: Methylthioadenosine methylthioribohydrolase | H2O + 5-Methylthioadenosine ⇌ Adenine + 5-Methylthio-D-ribose | cytosol | 3.2.2.16, 3.2.2.9 | (PGJOII_02910 or PGJOII_15370) and (PGJOII_02910 or PGJOII_15370) | -
rxn00143_c0: S-Adenosyl-L-homocysteine homocysteinylribohydrolase | H2O + S-Adenosyl-homocysteine ⇌ Adenine + S-Ribosylhomocysteine | cytosol | 3.2.2.9 | PGJOII_02910 or PGJOII_15370 | -
rxn14169_c0: S-(5-deoxy-D-ribos-5-yl)-L-homocysteine homocysteine-lyase[(4S)-4,5-dihydroxypentan-2,3-dione-forming] | S-Ribosylhomocysteine → Homocysteine + N-(3-Oxododecanoyl)homoserine lactone | cytosol | 4.4.1.21 | PGJOII_02905 | -
rxn01304_c0: Succinyl-CoA:L-homoserine O-succinyltransferase | Succinyl-CoA + L-Homoserine → CoA + O-Succinyl-L-homoserine | cytosol | 2.3.1.46 | PGJOII_01340 | -
rxn00624_c0: 3-Sulfino-L-alanine 4-carboxy-lyase | H+ + 3-Sulfinoalanine ⇌ L-Alanine + Sulfur dioxide | cytosol | 4.1.1.12 | PGJOII_08020 | -
rxn01303_c0: Acetyl-CoA:L-homoserine O-acetyltransferase | Acetyl-CoA + L-Homoserine → CoA + O-Acetyl-L-homoserine | cytosol | 2.3.1.31 | - | -

Genes: PGJOII_03215, PGJOII_16330, PGJOII_02910, PGJOII_15370, PGJOII_03210, PGJOII_15830, PGJOII_07835, PGJOII_16680, PGJOII_03330, PGJOII_05600, PGJOII_06455, PGJOII_10830, PGJOII_12775, PGJOII_16640, PGJOII_06845, PGJOII_07910, PGJOII_08200, PGJOII_01340, PGJOII_02905, PGJOII_08020